Lysine biosynthesis in Nitrobacter winogradskyi Nb-255
Subsystem of KBase model GCF_000012725.1, a genome-scale metabolic model of Nitrobacter winogradskyi Nb-255. It holds 9 reactions and 6 genes.
The model file names no subsystems; reactions are grouped by the subsystem or pathway that their identifiers have in BiGG, VMH, KEGG or MetaCyc, so a group may be only a fragment of its pathway.

reaction | equation | compartment | EC | gene rule | PMID
rxn01972_c0: N6-Acetyl-LL-2,6-diaminoheptanedioate amidohydrolase | H2O + N-acetyl-LL-2,6-diaminopimelate <=> Acetate + LL-2,6-Diaminopimelate | cytosol | 3.5.1.47 | NWI_RS11795 | -
rxn01974_c0: LL-2,6-Diaminoheptanedioate 2-epimerase | LL-2,6-Diaminopimelate <=> meso-2,6-Diaminopimelate | cytosol | 5.1.1.7 | NWI_RS14415 | -
rxn02011_c0: UDP-N-acetylmuramoyl-L-alanyl-D-glutamate:(L)-meso-2,6-diaminoheptanedioate gamma-ligase (ADP-forming) | ATP + meso-2,6-Diaminopimelate + UDP-N-acetylmuramoyl-L-alanyl-D-glutamate => ADP + Phosphate + H+ + UDP-N-acetylmuramoyl-L-alanyl-D-gamma-glutamyl-meso-2-6-diaminopimelate | cytosol | 6.3.2.13 | NWI_RS05395 | -
rxn03164_c0: UDP-N-acetylmuramoyl-L-alanyl-D-glutamyl-meso-2,6-diaminoheptanedioate:D-alanyl-D-alanine ligase(ADP-forming) | ATP + Ala-Ala + UDP-N-acetylmuramoyl-L-alanyl-D-gamma-glutamyl-meso-2-6-diaminopimelate => ADP + Phosphate + H+ + UDP-N-acetylmuramoyl-L-alanyl-D-glutamyl-6-carboxy-L-lysyl-D-alanyl- D-alanine | cytosol | 6.3.2.10, 6.3.2.15 | - | -
rxn00313_c0: meso-2,6-diaminoheptanedioate carboxy-lyase (L-lysine-forming) | H+ + meso-2,6-Diaminopimelate => CO2 + L-Lysine | cytosol | 4.1.1.20 | NWI_RS03685 | -
rxn01973_c0: N-Succinyl-LL-2,6-diaminoheptanedioate amidohydrolase | H2O + N-Succinyl-L-2,6-diaminopimelate <=> Succinate + LL-2,6-Diaminopimelate | cytosol | 3.5.1.18 | NWI_RS15970 | -
rxn03012_c0: rxn03012 | L-2-Amino-6-oxopimelate => H2O + H+ + tetrahydrodipicolinate | cytosol | 3.5.99.- | - | -
rxn03031_c0: Succinyl-CoA:2,3,4,5-tetrahydropyridine-2,6-dicarboxylate N-succinyltransferase | CoA + N-Succinyl-L-2-amino-6-oxopimelate => H2O + Succinyl-CoA + tetrahydrodipicolinate | cytosol | 2.3.1.117 | NWI_RS15975 | -
rxn02929_c0: 2,3,4,5-Tetrahydrodipicolinate:NADP+ oxidoreductase | NADPH + H+ + Dihydrodipicolinate => NADP + tetrahydrodipicolinate | cytosol | 1.3.1.26 | - | -